Murein Recycling in Achromobacter xylosoxidans
Subsystem of Achromobacter xylosoxidans GCA_014353695.1 (cristalzucsd/Achromobacter_xylosoxidans), a genome-scale metabolic model of Achromobacter xylosoxidans. It holds 31 reactions and 20 genes.
The model file names no subsystems; reactions are grouped by the subsystem or pathway that their identifiers have in BiGG, VMH, KEGG or MetaCyc, so a group may be only a fragment of its pathway.

reaction | equation | compartment | EC | gene rule | PMID
MDDEP3pp: Murein D,D-endopeptidase (murein5px4p) (periplasm) | H2O + Two disacharide linked murein units, pentapeptide crosslinked tetrapeptide (A2pm->D-ala) (middle of chain) → Two linked disacharide pentapeptide and tetrapeptide murein units (uncrosslinked, middle of chain) | periplasm | - | G_MBD0869935__46__1 or G_MBD0867147__46__1 or G_MBD0869734__46__1 | -
MDDEP4pp: Murein D,D-endopeptidase (murein4px4px4p) (periplasm) | H2O + Three disacharide linked murein units (tetrapeptide crosslinked tetrapeptide (A2pm->D-ala) & tetrapeptide corsslinked tetrapeptide (A2pm->D-ala)) (middle of chain) → Three disacharide linked murein units (tetrapeptide crosslinked tetrapeptide (A2pm->D-ala), one uncrosslinked tetrapaptide) (middle of chain) | periplasm | - | G_MBD0869935__46__1 or G_MBD0867147__46__1 or G_MBD0869734__46__1 | -
MLTGY4pp: Murein lytic transglycosylase (murein4px4p4p) (periplasm) | Three disacharide linked murein units (tetrapeptide crosslinked tetrapeptide (A2pm->D-ala), one uncrosslinked tetrapaptide) (middle of chain) → N-Acetyl-D-glucosamine(anhydrous)N-Acetylmuramyl-tetrapeptide + Two disacharide linked murein units, tetrapeptide corsslinked tetrapeptide (A2pm->D-ala) (middle of chain) | periplasm | - | G_MBD0869177__46__1 or G_MBD0872866__46__1 or G_MBD0871134__46__1 | -
AGM4PApp: N-Acetyl-D-glucosamine(anhydrous)N-Acetylmuramyl-tetrapeptide amidase (periplasm) | H2O + N-Acetyl-D-glucosamine(anhydrous)N-Acetylmuramyl-tetrapeptide → L-alanine-D-glutamate-meso-2,6-diaminoheptanedioate-D-alanine + N-Acetyl-D-glucosamine(anhydrous)N-Acetylmuramic acid | periplasm | - | G_MBD0869549__46__1 | -
4PCPpp: Tetrapeptide L,D-carboxypeptidase (periplasm) | H2O + L-alanine-D-glutamate-meso-2,6-diaminoheptanedioate-D-alanine → L-alanine-D-glutamate-meso-2,6-diaminoheptanedioate + D-Alanine | periplasm | - | G_MBD0867147__46__1 | -
3PEPTabcpp: Tripeptide (LalaDgluMdap) transport via ABC system (periplasm) | L-alanine-D-glutamate-meso-2,6-diaminoheptanedioate [periplasm] + ATP [cytoplasm] + H2O [cytoplasm] → H+ [cytoplasm] + ADP [cytoplasm] + Phosphate [cytoplasm] + L-alanine-D-glutamate-meso-2,6-diaminoheptanedioate [cytoplasm] | several | - | (G_MBD0871235__46__1 and G_MBD0871234__46__1) or G_MBD0869671__46__1 or (G_MBD0871233__46__1 and G_MBD0866903__46__1 and G_MBD0870928__46__1) | -
UM3PL: UDP-N-acetylmuramate:L-alanyl-gamma-D-glutamyl-meso-diaminopimelate ligase | UDP-N-acetylmuramate + ATP + L-alanine-D-glutamate-meso-2,6-diaminoheptanedioate → H+ + ADP + Phosphate + UDP-N-acetylmuramoyl-L-alanyl-D-gamma-glutamyl-meso-2,6-diaminopimelate | cytoplasm | - | G_MBD0871884__46__1 | -
AGMt2pp: GlcNAc-anhMurNAc transport in via proton symport (periplasm) | H+ [periplasm] + N-Acetyl-D-glucosamine(anhydrous)N-Acetylmuramic acid [periplasm] → H+ [cytoplasm] + N-Acetyl-D-glucosamine(anhydrous)N-Acetylmuramic acid [cytoplasm] | several | - | G_MBD0871208__46__1 | -
AGMH: N-Acetyl-D-glucosamine(anhydrous)N-Acetylmuramyl beta -1,4-N-acetylglucosaminidase | N-Acetyl-D-glucosamine(anhydrous)N-Acetylmuramic acid + H2O → N-Acetyl-D-glucosamine + 1,6-anhydrous-N-Acetylmuramate | cytoplasm | - | G_MBD0869442__46__1 | -
ANHMK: 1,6-anhydrous-N-Acetylmuramate kinase | ATP + H2O + 1,6-anhydrous-N-Acetylmuramate → H+ + N-acetylmuramate 6-phosphate + ADP | cytoplasm | - | G_MBD0869146__46__1 | -
AGM4PCPpp: N-Acetyl-D-glucosamine(anhydrous)N-Acetylmuramyl-tetrapeptide L,D-carboxypeptidase (periplasmic) | H2O + N-Acetyl-D-glucosamine(anhydrous)N-Acetylmuramyl-tetrapeptide → N-Acetyl-D-glucosamine(anhydrous)N-Acetylmuramyl-tripeptide + D-Alanine | periplasm | - | G_MBD0867147__46__1 | -
AGM3PApp: N-Acetyl-D-glucosamine(anhydrous)N-Acetylmuramyl-tripeptide amidase (periplasm) | H2O + N-Acetyl-D-glucosamine(anhydrous)N-Acetylmuramyl-tripeptide → L-alanine-D-glutamate-meso-2,6-diaminoheptanedioate + N-Acetyl-D-glucosamine(anhydrous)N-Acetylmuramic acid | periplasm | - | G_MBD0869549__46__1 | -
AGM3Pt2pp: GlcNAc-anhMurNAc tripeptide transport in via proton symport (periplasm) | H+ [periplasm] + N-Acetyl-D-glucosamine(anhydrous)N-Acetylmuramyl-tripeptide [periplasm] → H+ [cytoplasm] + N-Acetyl-D-glucosamine(anhydrous)N-Acetylmuramyl-tripeptide [cytoplasm] | several | - | G_MBD0871208__46__1 | -
AGM3PH: N-Acetyl-D-glucosamine(anhydrous)N-Acetylmuramyl-tripeptide beta -1,4-N-acetylglucosaminidase | N-Acetyl-D-glucosamine(anhydrous)N-Acetylmuramyl-tripeptide + H2O → 1,6-anhydrous-N-Acetylmuramyl-tripeptide + N-Acetyl-D-glucosamine | cytoplasm | - | G_MBD0869442__46__1 | -
AM3PA: Anhydrous-N-Acetylmuramyl-tripeptide amidase | 1,6-anhydrous-N-Acetylmuramyl-tripeptide + H2O → 1,6-anhydrous-N-Acetylmuramate + L-alanine-D-glutamate-meso-2,6-diaminoheptanedioate | cytoplasm | - | G_MBD0867915__46__1 | -
AGM3PA: N-Acetyl-D-glucosamine(anhydrous)N-Acetylmuramyl-tripeptide amidase | N-Acetyl-D-glucosamine(anhydrous)N-Acetylmuramyl-tripeptide + H2O → N-Acetyl-D-glucosamine(anhydrous)N-Acetylmuramic acid + L-alanine-D-glutamate-meso-2,6-diaminoheptanedioate | cytoplasm | - | G_MBD0867915__46__1 | -
AGM4Pt2pp: GlcNAc-anhMurNAc tetrapeptide transport in via proton symport (periplasm) | H+ [periplasm] + N-Acetyl-D-glucosamine(anhydrous)N-Acetylmuramyl-tetrapeptide [periplasm] → H+ [cytoplasm] + N-Acetyl-D-glucosamine(anhydrous)N-Acetylmuramyl-tetrapeptide [cytoplasm] | several | - | G_MBD0871208__46__1 | -
AGM4PCP: N-Acetyl-D-glucosamine(anhydrous)N-Acetylmuramyl-tetrapeptide L,D-carboxypeptidase | N-Acetyl-D-glucosamine(anhydrous)N-Acetylmuramyl-tetrapeptide + H2O → N-Acetyl-D-glucosamine(anhydrous)N-Acetylmuramyl-tripeptide + D-Alanine | cytoplasm | - | G_MBD0868897__46__1 | -
AGM4PH: N-Acetyl-D-glucosamine(anhydrous)N-Acetylmuramyl-tetrapeptide beta -1,4-N-acetylglucosaminidase | N-Acetyl-D-glucosamine(anhydrous)N-Acetylmuramyl-tetrapeptide + H2O → N-Acetyl-D-glucosamine + 1,6-anhydrous-N-Acetylmuramyl-tetrapeptide | cytoplasm | - | G_MBD0869442__46__1 | -
AM4PCP: Anhydrous-N-Acetylmuramyl-tetrapeptide L,D-carboxypeptidase | 1,6-anhydrous-N-Acetylmuramyl-tetrapeptide + H2O → 1,6-anhydrous-N-Acetylmuramyl-tripeptide + D-Alanine | cytoplasm | - | G_MBD0868897__46__1 | -
AM4PA: Anhydrous-N-Acetylmuramyl-tetrapeptide amidase | 1,6-anhydrous-N-Acetylmuramyl-tetrapeptide + H2O → L-alanine-D-glutamate-meso-2,6-diaminoheptanedioate-D-alanine + 1,6-anhydrous-N-Acetylmuramate | cytoplasm | - | G_MBD0867915__46__1 | -
4PCP: Tetrapeptide L,D-carboxypeptidase | L-alanine-D-glutamate-meso-2,6-diaminoheptanedioate-D-alanine + H2O → D-Alanine + L-alanine-D-glutamate-meso-2,6-diaminoheptanedioate | cytoplasm | - | G_MBD0868897__46__1 | -
UM4PL: UDP-N-acetylmuramate:L-alanyl-gamma-D-glutamyl-meso-diaminopimelate-D-alanine ligase | UDP-N-acetylmuramate + ATP + L-alanine-D-glutamate-meso-2,6-diaminoheptanedioate-D-alanine → H+ + ADP + Phosphate + UDP-N-acetylmuramoyl-L-alanyl-D-gamma-glutamyl-meso-2,6-diaminopimelate-D-alanine | cytoplasm | - | G_MBD0871884__46__1 | -
UM4PCP: UDP-N-acetylmuramoyl-L-alanyl-D-gamma-glutamyl-meso-2,6-diaminopimelate-D-alanine L,D-carboxypeptidase | UDP-N-acetylmuramoyl-L-alanyl-D-gamma-glutamyl-meso-2,6-diaminopimelate-D-alanine + H2O → UDP-N-acetylmuramoyl-L-alanyl-D-gamma-glutamyl-meso-2,6-diaminopimelate + D-Alanine | cytoplasm | - | G_MBD0868897__46__1 | -
AGM4PA: N-Acetyl-D-glucosamine(anhydrous)N-Acetylmuramyl-tetrapeptide amidase | N-Acetyl-D-glucosamine(anhydrous)N-Acetylmuramyl-tetrapeptide + H2O → L-alanine-D-glutamate-meso-2,6-diaminoheptanedioate-D-alanine + N-Acetyl-D-glucosamine(anhydrous)N-Acetylmuramic acid | cytoplasm | - | G_MBD0867915__46__1 | -
MDDEP1pp: Murein D,D-endopeptidase (murein4px4p) (periplasm) | H2O + Two disacharide linked murein units, tetrapeptide corsslinked tetrapeptide (A2pm->D-ala) (middle of chain) → Two linked disacharide tetrapeptide murein units (uncrosslinked, middle of chain) | periplasm | - | G_MBD0867147__46__1 or G_MBD0869935__46__1 or G_MBD0869147__46__1 | -
MLTGY1pp: Murein lytic transglycosylase (murein4p4p) (periplasm) | Two linked disacharide tetrapeptide murein units (uncrosslinked, middle of chain) → 2 N-Acetyl-D-glucosamine(anhydrous)N-Acetylmuramyl-tetrapeptide | periplasm | - | G_MBD0869177__46__1 or G_MBD0872866__46__1 or G_MBD0871134__46__1 | -
MDDEP2pp: Murein D,D-endopeptidase (murein3px4p) (periplasm) | Two disacharide linked murein units, tripeptide crosslinked tetrapeptide (A2pm->D-ala) (middle of chain) + H2O → Two linked disacharide tetrapeptide and tripeptide murein units (uncrosslinked, middle of chain) | periplasm | - | G_MBD0867147__46__1 or G_MBD0869935__46__1 or G_MBD0869147__46__1 | -
MLTGY2pp: Murein lytic transglycosylase (murein4p3p) (periplasm) | Two linked disacharide tetrapeptide and tripeptide murein units (uncrosslinked, middle of chain) → N-Acetyl-D-glucosamine(anhydrous)N-Acetylmuramyl-tetrapeptide + N-Acetyl-D-glucosamine(anhydrous)N-Acetylmuramyl-tripeptide | periplasm | - | G_MBD0869177__46__1 or G_MBD0872866__46__1 or G_MBD0871134__46__1 | -
MLDEP1pp: Murein L,D-endopeptidase (murein3px3p) (periplasm) | H2O + Two disacharide linked murein units, tripeptide crosslinked tripeptide (A2pm->A2pm) (middle of chain) → Two linked disacharide tripeptide murein units (uncrosslinked, middle of chain) | periplasm | - | G_MBD0867147__46__1 | -
MLTGY3pp: Murein lytic transglycosylase (murein3p3p) (periplasm) | Two linked disacharide tripeptide murein units (uncrosslinked, middle of chain) → 2 N-Acetyl-D-glucosamine(anhydrous)N-Acetylmuramyl-tripeptide | periplasm | - | G_MBD0869177__46__1 or G_MBD0872866__46__1 or G_MBD0871134__46__1 | -